Cardiolipin Biosynthesis CL(18:1(9Z)/18:0/18:1(9Z)/22:5(4Z,7Z,10Z,13Z,16Z)) (SMP0079157, PW080173)

Organism: Bos taurus
Category: Metabolic

Description:
Cardiolipin (CL) is an important component of the inner mitochondrial membrane where it constitutes about 20% of the total lipid composition. It is essential for the optimal function of numerous enzymes that are involved in mitochondrial energy metabolism. (Wikipedia) Cardiolipin biosynthesis occurs mainly in the mitochondria, but there also exists an alternative synthesis route for CDP-diacylglycerol that takes place in the endoplasmic reticulum. This second route may supplement this pathway. All membrane-localized enzymes are coloured dark green in the image. First, dihydroxyacetone phosphate (or glycerone phosphate) from glycolysis is used by the cytosolic enzyme glycerol-3-phosphate dehydrogenase [NAD(+)] to synthesize sn-glycerol 3-phosphate. Second, the mitochondrial outer membrane enzyme glycerol-3-phosphate acyltransferase esterifies an acyl-group to the sn-1 position of sn-glycerol 3-phosphate to form 1-acyl-sn-glycerol 3-phosphate (lysophosphatidic acid or LPA). Third, the enzyme 1-acyl-sn-glycerol-3-phosphate acyltransferase converts LPA into phosphatidic acid (PA or 1,2-diacyl-sn-glycerol 3-phosphate) by esterifying an acyl-group to the sn-2 position of the glycerol backbone. PA is then transferred to the inner mitochondrial membrane to continue cardiolipin synthesis. Fourth, magnesium-dependent phosphatidate cytidylyltransferase catalyzes the conversion of PA into CDP-diacylglycerol. Fifth, CDP-diacylglycerol--glycerol-3-phosphate 3-phosphatidyltransferase synthesizes phosphatidylglycerophosphate (PGP). Sixth, phosphatidylglycerophosphatase and protein-tyrosine phosphatase dephosphorylates PGP to form phosphatidylglycerol (PG). Last, cardiolipin synthase catalyzes the synthesis of cardiolipin by transferring a phosphatidyl group from a second CDP-diacylglycerol to PG. It requires a divalent metal cation cofactor.

Proteins:
Glycerol-3-phosphate dehydrogenase [NAD(+)], cytoplasmic (GPD1, Q5EA88); Phosphatidate cytidylyltransferase 2 (CDS2, A0JNC1); Dihydroxyacetone phosphate acyltransferase (GNPAT, A4IF87); CDP-diacylglycerol--glycerol-3-phosphate 3-phosphatidyltransferase, mitochondrial (PGS1, Q2KJ28); CRLS1 protein (CRLS1, A5PJS7); Protein tyrosine phosphatase, mitochondrial 1 (PTPMT1, Q2NKZ7); 1-acyl-sn-glycerol-3-phosphate acyltransferase delta (AGPAT4, Q5E9R2)

Metabolites:
CDP-DG(18:1(9Z)/18:0); CDP-DG(18:1(9Z)/22:5(4Z,7Z,10Z,13Z,16Z)); CL(18:1(9Z)/18:0/18:1(9Z)/22:5(4Z,7Z,10Z,13Z,16Z)); Coenzyme A; Cytidine monophosphate; Cytidine triphosphate; Dihydroxyacetone phosphate; Glycerol 3-phosphate; Hydrogen Ion; LPA(18:1(9Z)/0:0); NAD; NADH; Oleoyl-CoA; PA(18:1(9Z)/18:0); PG(18:1(9Z)/18:0); PGP(18:1(9Z)/18:0); Phosphate; Pyrophosphate; Stearoyl-CoA; Water

Reactions:
1. NADH + Dihydroxyacetone phosphate + Hydrogen Ion => NAD + Glycerol 3-phosphate; catalyst: Glycerol-3-phosphate dehydrogenase [NAD(+)], cytoplasmic (GPD1)
2. Oleoyl-CoA + Glycerol 3-phosphate => Coenzyme A + LPA(18:1(9Z)/0:0); catalyst: Dihydroxyacetone phosphate acyltransferase (GNPAT)
3. LPA(18:1(9Z)/0:0) + Stearoyl-CoA => Coenzyme A + PA(18:1(9Z)/18:0); catalyst: 1-acyl-sn-glycerol-3-phosphate acyltransferase delta (AGPAT4)
4. Transport: PA(18:1(9Z)/18:0) [Mitochondrial Outer Membrane] => PA(18:1(9Z)/18:0) [Mitochondrial Inner Membrane]
5. Cytidine triphosphate + PA(18:1(9Z)/18:0) => CDP-DG(18:1(9Z)/18:0) + Pyrophosphate; catalyst: Phosphatidate cytidylyltransferase 2 (CDS2); EC 2.7.7.41
6. CDP-DG(18:1(9Z)/18:0) + Glycerol 3-phosphate => Cytidine monophosphate + PGP(18:1(9Z)/18:0); catalyst: CDP-diacylglycerol--glycerol-3-phosphate 3-phosphatidyltransferase, mitochondrial (PGS1); EC 2.7.8.5
7. Water + PGP(18:1(9Z)/18:0) => PG(18:1(9Z)/18:0) + Phosphate; catalyst: Protein tyrosine phosphatase, mitochondrial 1 (PTPMT1)
8. PG(18:1(9Z)/18:0) + CDP-DG(18:1(9Z)/22:5(4Z,7Z,10Z,13Z,16Z)) => Cytidine monophosphate + CL(18:1(9Z)/18:0/18:1(9Z)/22:5(4Z,7Z,10Z,13Z,16Z)); catalyst: CRLS1 protein (CRLS1)

Linked pathways:
Glycolysis via Dihydroxyacetone phosphate